Organism: Escherichia coli
Category: Metabolite Pathway / Signaling
Propagated by homology from SMP0515990

Summary:
The regulation of the epsABCDEFGHIJKLMNO operon. The operon is inhibited by sinR (HTH-type transcriptional regulator) and activated by sinI. SinR binds to the promoter inhibiting crp from binding and transcribing the operon. SinI is regulated by spo0A (Stage 0 sporulation protein A). When spo0A is present in high concentrations, sinI is expressed. Then sinI binds with sinR to form a sinI-sinR heterodimer. This caused conformational changes to sinR preventing it from binding the to promoter. Therefore, activating the expression of the operon. There are 15 products from this operon: epsA (Polysaccharide chain length determinant N-terminal domain-containing protein), epsB (non-specific protein-tyrosine kinase), epsC (Probable polysaccharide biosynthesis protein), epsD (Putative glycosyltransferase), epsE (Putative glycosyltransferase), epsF (Putative glycosyltransferase), epsG (Transmembrane protein), epsH (Putative glycosyltransferase), epsI (Putative pyruvyl transferase), epsJ (Uncharacterized glycosyltransferase), epsK (Uncharacterized membrane protein EpsK), epsL (Uncharacterized sugar transferase), epsM (UDP-N-acetylbacillosamine N-acetyltransferase), epsN (Putative pyridoxal phosphate-dependent aminotransferase), epsO (Putative pyruvyl transferase). EpsA, epsC, epsG, epsK, epsL are membrane proteins involved in biofilm formation. EpsD, epsE, epsF, epsH, epsI, epsJ, epsN and epsO are types of transferases used in the EPS production. EpsB is an enzyme used to phosphorylate tyrosine residue proteins. EpsM is an enzyme used to add an acetyl group to UDP-N-acetylbacillosamine to make UDP-N,N'-diacetylbacillosamine.

Pathway: Biofilm formation: epsA, epsB, epsC, epsD, epsE, epsF, epsG, epsH, epsI, epsJ, epsK, epsL, epsM, epsN, epsO (SMP0668515)